Arachidonic acid metabolism in Saccharomyces cerevisiae S288C
Subsystem of The Consensus Genome-Scale Metabolic Model of Yeast (hongzhonglu/digital_cell_course), a genome-scale metabolic model of Saccharomyces cerevisiae S288C. It holds 6 reactions and 1 gene.

reaction | equation | compartment | EC | gene rule | PMID
leukotriene A4 hydrolase | H2O + leukotriene A4 ⇌ (5S,6S)-di-HETE | cytoplasm | 3.3.2.6 | LAP2 | 11601994
leukotriene A4 hydrolase | H2O + leukotriene A4 ⇌ (5S,6S)-di-HETE | nucleus | 3.3.2.6 | LAP2 | 11601994
leukotriene A4 hydrolase | H2O + leukotriene A4 ⇌ Delta(6)-trans,Delta(8)-cis-leukotriene B4 | cytoplasm | 3.3.2.6 | LAP2 | 11601994
leukotriene A4 hydrolase | H2O + leukotriene A4 ⇌ Delta(6)-trans,Delta(8)-cis-leukotriene B4 | nucleus | 3.3.2.6 | LAP2 | 11601994
leukotriene A4 hydrolase | H2O + leukotriene A4 ⇌ leukotriene B4 | cytoplasm | 3.3.2.6 | LAP2 | 11601994
leukotriene A4 hydrolase | H2O + leukotriene A4 ⇌ leukotriene B4 | nucleus | 3.3.2.6 | LAP2 | 11601994